Transport in an organism or community that the file does not name
Subsystem of lane122s000519_bin.1.s (franciscozorrilla/soil_auxo), a genome-scale metabolic model of an organism or community that the file does not name. It holds 129 reactions and 132 genes.
The model file names no subsystems; reactions are grouped by the subsystem or pathway that their identifiers have in BiGG, VMH, KEGG or MetaCyc, so a group may be only a fragment of its pathway.

- 2 Hydroxymethyl phenol [extracellular space] + H+ [extracellular space] ⇌ 2 Hydroxymethyl phenol [cytosol] + H+ [cytosol]. 2  hydroxymethyl phenol transport inout via proton symport, no gene assigned.
- 3 AMP [extracellular space] + H+ [extracellular space] → 3 AMP [cytosol] + H+ [cytosol]. 3  AMP transport inout via proton symport, no gene assigned.
- 3 CMP [extracellular space] + H+ [extracellular space] → 3 CMP [cytosol] + H+ [cytosol]. 3  CMP transport in via proton symport, no gene assigned.
- 3 UMP [extracellular space] + H+ [extracellular space] → 3 UMP [cytosol] + H+ [cytosol]. 3  UMP transport in via proton symport, no gene assigned.
- 4-Hydroxy-benzyl alcohol [extracellular space] ⇌ 4-Hydroxy-benzyl alcohol [cytosol]. MNXR68734, no gene assigned.
- L Arabinitol [extracellular space] ⇌ L Arabinitol [cytosol]. L arabinitol transport via passive diffusion, no gene assigned.
- N-Acetyl-D-glucosamine [extracellular space] + Phosphoenolpyruvate [cytosol] → N-Acetyl-D-glucosamine 6-phosphate [cytosol] + Pyruvate [cytosol]. N-Acetyl-D-glucosamine transport via PEP:Pyr PTS, encoded by NODE_11_length_99085_cov_9_720184_54 and NODE_11_length_99085_cov_9_720184_55.
- D-Galactose [extracellular space] + Phosphoenolpyruvate [cytosol] ⇌ D-Galactose 6-phosphate [cytosol] + Pyruvate [cytosol]. Galactose transport via PTS, no gene assigned.
- L-Alanine [extracellular space] + ATP [cytosol] + H2O [cytosol] → ADP [cytosol] + L-Alanine [cytosol] + H+ [cytosol] + Phosphate [cytosol]. L-alanine transport via ABC system, encoded by NODE_34_length_40691_cov_11_431772_10 and NODE_34_length_40691_cov_11_431772_11 and NODE_34_length_40691_cov_11_431772_12 and NODE_34_length_40691_cov_11_431772_13 and NODE_34_length_40691_cov_11_431772_4.
- Arbutin [extracellular space] + Phosphoenolpyruvate [cytosol] → Arbutin 6-phosphate [cytosol] + Pyruvate [cytosol]. Arbutin transport via PEPPyr PTS, encoded by NODE_11_length_99085_cov_9_720184_54 and NODE_11_length_99085_cov_9_720184_55.
- L-Arabinose [extracellular space] + H+ [extracellular space] → L-Arabinose [cytosol] + H+ [cytosol]. L-arabinose transport via proton symport, encoded by NODE_66_length_9808_cov_7_297708_1.
- Beta-Alanine [extracellular space] + H+ [extracellular space] → Beta-Alanine [cytosol] + H+ [cytosol]. Beta Alanine transport in via proton symport, encoded by NODE_12_length_95021_cov_11_032672_28.
- ATP [cytosol] + Butanesulfonate [extracellular space] + H2O [cytosol] → ADP [cytosol] + Butanesulfonate [cytosol] + H+ [cytosol] + Phosphate [cytosol]. Butanesulfonate transport via ABC system, encoded by NODE_42_length_24148_cov_11_261310_14 and NODE_42_length_24148_cov_11_261310_16 and NODE_6_length_138939_cov_13_288711_122.
- ATP [cytosol] + Cadmium [cytosol] + H2O [cytosol] → ADP [cytosol] + Cadmium [extracellular space] + H+ [cytosol] + Phosphate [cytosol]. Cadmium transport out via ABC system (EC 3.6.3.3, 3.6.3.46), encoded by NODE_7_length_127977_cov_12_291196_59.
- Cadmium [cytosol] + H+ [extracellular space] + Potassium [extracellular space] → Cadmium [extracellular space] + H+ [cytosol] + Potassium [cytosol]. Cadminum transport out via antiport, encoded by NODE_23_length_62035_cov_11_258207_30.
- Potassium [extracellular space] ⇌ Potassium [cytosol]. Potassium transport via uniport (facilitated diffusion), encoded by NODE_10_length_103760_cov_13_357474_26.
- ATP [cytosol] + Choline [extracellular space] + H2O [cytosol] → ADP [cytosol] + Choline [cytosol] + H+ [cytosol] + Phosphate [cytosol]. Choline transport via ABC system, encoded by NODE_6_length_138939_cov_13_288711_122.
- ATP [cytosol] + Co2+ [extracellular space] + H2O [cytosol] → ADP [cytosol] + Co2+ [cytosol] + H+ [cytosol] + Phosphate [cytosol]. Cobalt transport via ABC system, encoded by NODE_29_length_46584_cov_7_705227_3 or (NODE_29_length_46584_cov_7_705227_3 and NODE_29_length_46584_cov_7_705227_4 and NODE_29_length_46584_cov_7_705227_5).
- Chromate [cytosol] + H+ [extracellular space] → Chromate [extracellular space] + H+ [cytosol]. Chromate transport out via proton antiport, encoded by NODE_53_length_15884_cov_9_193712_4 or NODE_53_length_15884_cov_9_193712_5.
- Cytidine [extracellular space] + H+ [extracellular space] → Cytidine [cytosol] + H+ [cytosol]. Cytidine transport in via proton symport, encoded by NODE_2_length_173487_cov_14_624191_83 or NODE_32_length_43511_cov_10_880301_37.
- Chloride [extracellular space] ⇌ Chloride [cytosol]. Major Facilitator(MFS) TCDB:2.A.1.14.6, no gene assigned.
- ATP [cytosol] + Copper [cytosol] + H2O [cytosol] → ADP [cytosol] + Copper [extracellular space] + H+ [cytosol] + Phosphate [cytosol]. Copper export via ATPase (EC 3.6.3.4), encoded by NODE_21_length_65759_cov_13_862306_18 or NODE_71_length_8981_cov_6_668127_5.
- D-Alanine [extracellular space] + H+ [extracellular space] → D-Alanine [cytosol] + H+ [cytosol]. D-alanine transport via proton symport, encoded by NODE_10_length_103760_cov_13_357474_88 or NODE_29_length_46584_cov_7_705227_1 or NODE_7_length_127977_cov_12_291196_96 or NODE_7_length_127977_cov_12_291196_97.
- Dextrin [extracellular space] + H+ [extracellular space] → Dextrin [cytosol] + H+ [cytosol]. Dextrin transport in via proton symport, no gene assigned.
- Ala L asp L [extracellular space] + ATP [cytosol] + H2O [cytosol] → ADP [cytosol] + Ala L asp L [cytosol] + H+ [cytosol] + Phosphate [cytosol]. Dipeptide transport via ABC system  ala asp, encoded by NODE_43_length_22545_cov_6_037208_15 and NODE_43_length_22545_cov_6_037208_16 and NODE_43_length_22545_cov_6_037208_17 and NODE_43_length_22545_cov_6_037208_18.
- ATP [cytosol] + Gly glu L [extracellular space] + H2O [cytosol] → ADP [cytosol] + Gly glu L [cytosol] + H+ [cytosol] + Phosphate [cytosol]. Dipeptide transport via ABC system  gly glu, encoded by NODE_43_length_22545_cov_6_037208_15 and NODE_43_length_22545_cov_6_037208_16 and NODE_43_length_22545_cov_6_037208_17 and NODE_43_length_22545_cov_6_037208_18.
- ATP [cytosol] + H2O [cytosol] + Met L ala L C8H16N2O3S [extracellular space] → ADP [cytosol] + H+ [cytosol] + Met L ala L C8H16N2O3S [cytosol] + Phosphate [cytosol]. Dipeptide transport via ABC system  met ala, encoded by NODE_43_length_22545_cov_6_037208_15 and NODE_43_length_22545_cov_6_037208_16 and NODE_43_length_22545_cov_6_037208_17 and NODE_43_length_22545_cov_6_037208_18.
- ATP [cytosol] + Gly asp L [extracellular space] + H2O [cytosol] → ADP [cytosol] + Gly asp L [cytosol] + H+ [cytosol] + Phosphate [cytosol]. Dipeptide transport via ABC system  gly asp, encoded by NODE_43_length_22545_cov_6_037208_15 and NODE_43_length_22545_cov_6_037208_16 and NODE_43_length_22545_cov_6_037208_17 and NODE_43_length_22545_cov_6_037208_18.
- ATP [cytosol] + Gly pro L C7H12N2O3 [extracellular space] + H2O [cytosol] → ADP [cytosol] + Gly pro L C7H12N2O3 [cytosol] + H+ [cytosol] + Phosphate [cytosol]. Dipeptide transport via ABC system  gly pro L, encoded by NODE_43_length_22545_cov_6_037208_15 and NODE_43_length_22545_cov_6_037208_16 and NODE_43_length_22545_cov_6_037208_17 and NODE_43_length_22545_cov_6_037208_18.
- ATP [cytosol] + Cys Gly [extracellular space] + H2O [cytosol] → ADP [cytosol] + Cys Gly [cytosol] + H+ [cytosol] + Phosphate [cytosol]. Dipeptide transport via ABC system  cgly, encoded by NODE_43_length_22545_cov_6_037208_15 and NODE_43_length_22545_cov_6_037208_16 and NODE_43_length_22545_cov_6_037208_17 and NODE_43_length_22545_cov_6_037208_18.
- Ala L glu L [extracellular space] + ATP [cytosol] + H2O [cytosol] → ADP [cytosol] + Ala L glu L [cytosol] + H+ [cytosol] + Phosphate [cytosol]. Dipeptide transport via ABC system  ala glu, encoded by NODE_43_length_22545_cov_6_037208_15 and NODE_43_length_22545_cov_6_037208_16 and NODE_43_length_22545_cov_6_037208_17 and NODE_43_length_22545_cov_6_037208_18.
- ATP [cytosol] + Gly asn L [extracellular space] + H2O [cytosol] → ADP [cytosol] + Gly asn L [cytosol] + H+ [cytosol] + Phosphate [cytosol]. Dipeptide transport via ABC system  gly asn, encoded by NODE_43_length_22545_cov_6_037208_15 and NODE_43_length_22545_cov_6_037208_16 and NODE_43_length_22545_cov_6_037208_17 and NODE_43_length_22545_cov_6_037208_18.
- H+ [extracellular space] + D-Serine [extracellular space] → H+ [cytosol] + D-Serine [cytosol]. D-serine transport via proton symport, encoded by NODE_7_length_127977_cov_12_291196_96 or NODE_7_length_127977_cov_12_291196_97.
- Ethanolamine [extracellular space] + H+ [extracellular space] → Ethanolamine [cytosol] + H+ [cytosol]. Ethanolamine transport inout via proton symport, encoded by NODE_6_length_138939_cov_13_288711_83.
- ATP [cytosol] + Ethanesulfonate [extracellular space] + H2O [cytosol] → ADP [cytosol] + Ethanesulfonate [cytosol] + H+ [cytosol] + Phosphate [cytosol]. Ethanesulfonate transport via ABC system, encoded by NODE_42_length_24148_cov_11_261310_14 and NODE_42_length_24148_cov_11_261310_16 and NODE_6_length_138939_cov_13_288711_122.
- ATP [cytosol] + Fe2+ [extracellular space] + H2O [cytosol] → ADP [cytosol] + Fe2+ [cytosol] + H+ [cytosol] + Phosphate [cytosol]. Iron (II) transport via ABC system, encoded by NODE_2_length_173487_cov_14_624191_136 or NODE_39_length_26893_cov_8_466065_3.
- Iron (Fe3+) [extracellular space] ⇌ Iron (Fe3+) [cytosol]. Ferric iron uptake, plasma membrane, encoded by NODE_20_length_67055_cov_13_482875_49 and NODE_20_length_67055_cov_13_482875_50 and NODE_20_length_67055_cov_13_482875_51.
- ATP [cytosol] + 2 Citrate [extracellular space] + Iron (Fe3+) [extracellular space] + H2O [cytosol] → ADP [cytosol] + 2 Citrate [cytosol] + Iron (Fe3+) [cytosol] + H+ [cytosol] + Phosphate [cytosol]. Iron  III  dicitrate transport via ABC system, encoded by NODE_1_length_183356_cov_14_356817_18 and NODE_1_length_183356_cov_14_356817_19 and NODE_1_length_183356_cov_14_356817_20.
- D-Fructose [extracellular space] + Phosphoenolpyruvate [cytosol] → D-Fructose 1-phosphate [cytosol] + Pyruvate [cytosol]. D-fructose transport via PEP:Pyr PTS, encoded by NODE_60_length_12482_cov_6_262152_9 or (NODE_11_length_99085_cov_9_720184_54 and NODE_11_length_99085_cov_9_720184_55) or (NODE_11_length_99085_cov_9_720184_54 and NODE_11_length_99085_cov_9_720184_55 and NODE_60_length_12482_cov_6_262152_9).
- Fumarate [extracellular space] + H+ [extracellular space] → Fumarate [cytosol] + H+ [cytosol]. Fumarate reversible transport via symport, encoded by NODE_7_length_127977_cov_12_291196_13.
- D-Galactonate [extracellular space] + H+ [extracellular space] → D-Galactonate [cytosol] + H+ [cytosol]. D-galactonate transport via proton symport, reversible, encoded by NODE_71_length_8981_cov_6_668127_2.
- Galactitol [extracellular space] + Phosphoenolpyruvate [cytosol] → Galactitol 1-phosphate [cytosol] + Pyruvate [cytosol]. Galactitol transport via PEP:Pyr PTS, no gene assigned.
- D-Galacturonate [extracellular space] + H+ [extracellular space] → D-Galacturonate [cytosol] + H+ [cytosol]. D-galacturonate transport via proton symport, reversible, encoded by NODE_30_length_44833_cov_6_359125_32 or NODE_71_length_8981_cov_6_668127_2.
- D-Galactose [extracellular space] + H+ [extracellular space] → D-Galactose [cytosol] + H+ [cytosol]. D galactose transport in via proton symport, encoded by NODE_66_length_9808_cov_7_297708_1.
- D-Glucosamine [extracellular space] + Phosphoenolpyruvate [cytosol] → D-Glucosamine 6-phosphate [cytosol] + Pyruvate [cytosol]. D-glucosamine transport via PEP:Pyr PTS, encoded by NODE_11_length_99085_cov_9_720184_54 and NODE_11_length_99085_cov_9_720184_55.
- D Gluconate [extracellular space] + H+ [extracellular space] → D Gluconate [cytosol] + H+ [cytosol]. D gluconate transport via proton symport, encoded by NODE_63_length_11675_cov_4_940766_8.
- D-Gluconate [extracellular space] + H+ [extracellular space] → D-Gluconate [cytosol] + H+ [cytosol]. D-gluconate transport via proton symport, reversible, encoded by NODE_63_length_11675_cov_4_940766_8.
- D-Glucuronate [extracellular space] + H+ [extracellular space] → D-Glucuronate [cytosol] + H+ [cytosol]. D-glucuronate transport via proton symport, reversible, encoded by NODE_30_length_44833_cov_6_359125_32 or NODE_71_length_8981_cov_6_668127_2.
- D-Glucose [extracellular space] + Phosphoenolpyruvate [cytosol] → D-Glucose 6-phosphate [cytosol] + Pyruvate [cytosol]. D-glucose transport via PEP:Pyr PTS, encoded by NODE_11_length_99085_cov_9_720184_54 and NODE_11_length_99085_cov_9_720184_55 and NODE_37_length_34974_cov_12_931226_1.
- ATP [cytosol] + L-Glutamine [extracellular space] + H2O [cytosol] → ADP [cytosol] + L-Glutamine [cytosol] + H+ [cytosol] + Phosphate [cytosol]. L-glutamine transport via ABC system (EC 3.6.3.21), encoded by (NODE_16_length_78453_cov_11_647992_68 and NODE_16_length_78453_cov_11_647992_69 and NODE_16_length_78453_cov_11_647992_70) or (NODE_84_length_3347_cov_5_214985_1 and NODE_84_length_3347_cov_5_214985_2 and NODE_84_length_3347_cov_5_214985_3 and NODE_84_length_3347_cov_5_214985_4).
- L-Glutamate [extracellular space] + H+ [extracellular space] → L-Glutamate [cytosol] + H+ [cytosol]. L glutamate transport via proton symport  reversible, encoded by NODE_2_length_173487_cov_14_624191_95 or NODE_36_length_35223_cov_11_424629_27.
- L-Glutamate [extracellular space] + Sodium [extracellular space] → L-Glutamate [cytosol] + Sodium [cytosol]. Na+/glutamate symport, encoded by NODE_13_length_89433_cov_10_324410_38 or NODE_36_length_35223_cov_11_424629_27.
- ATP [cytosol] + Glycine betaine [extracellular space] + H2O [cytosol] → ADP [cytosol] + Glycine betaine [cytosol] + H+ [cytosol] + Phosphate [cytosol]. Glycine betaine transport via ABC system, encoded by NODE_6_length_138939_cov_13_288711_122 or NODE_9_length_121057_cov_11_453182_54 or (NODE_37_length_34974_cov_12_931226_15 and NODE_37_length_34974_cov_12_931226_16).
- ATP [cytosol] + Glycerol 3-phosphate [extracellular space] + H2O [cytosol] → ADP [cytosol] + Glycerol 3-phosphate [cytosol] + H+ [cytosol] + Phosphate [cytosol]. Sn-Glycerol 3-phosphate transport via ABC system (EC 3.6.3.20), encoded by NODE_27_length_47380_cov_12_127349_14.
- Hydrogen sulfide [cytosol] ⇌ Hydrogen sulfide [extracellular space]. H2s transport (diffusion), spontaneous (no gene).
- ATP [cytosol] + H2O [cytosol] + Bicarbonate [extracellular space] → ADP [cytosol] + H+ [cytosol] + Bicarbonate [cytosol] + Phosphate [cytosol]. Bicarbonate transport via ABC, encoded by NODE_42_length_24148_cov_11_261310_17.
- ATP [cytosol] + H2O [cytosol] + Hexanesulfonate [extracellular space] → ADP [cytosol] + H+ [cytosol] + Hexanesulfonate [cytosol] + Phosphate [cytosol]. Hexanesulfonate transport via ABC system, encoded by NODE_42_length_24148_cov_11_261310_14 and NODE_42_length_24148_cov_11_261310_16 and NODE_6_length_138939_cov_13_288711_122.
- Mercury charged 2 [extracellular space] ⇌ Mercury charged 2 [cytosol]. Mercury transport, encoded by NODE_71_length_8981_cov_6_668127_6.
- H+ [extracellular space] + L-Histidine [extracellular space] → H+ [cytosol] + L-Histidine [cytosol]. L histidine reversible transport via proton symport, encoded by NODE_14_length_80892_cov_7_734839_6 or NODE_31_length_44532_cov_5_610797_15.
- 4-Hydroxyphenylacetate [extracellular space] + H+ [extracellular space] → 4-Hydroxyphenylacetate [cytosol] + H+ [cytosol]. Ydroxyphenylacetate transport in via proton symporter, no gene assigned.
- H+ [extracellular space] + Hydroquinone [extracellular space] ⇌ H+ [cytosol] + Hydroquinone [cytosol]. Hydroquinone transport inout via proton symport, no gene assigned.
- ATP [cytosol] + H2O [cytosol] + L-Isoleucine [extracellular space] → ADP [cytosol] + H+ [cytosol] + L-Isoleucine [cytosol] + Phosphate [cytosol]. L-isoleucine transport via ABC system, encoded by NODE_34_length_40691_cov_11_431772_10 and NODE_34_length_40691_cov_11_431772_11 and NODE_34_length_40691_cov_11_431772_12 and NODE_34_length_40691_cov_11_431772_13 and NODE_34_length_40691_cov_11_431772_4.
- H+ [extracellular space] + L-Isoleucine [extracellular space] → H+ [cytosol] + L-Isoleucine [cytosol]. L isoleucine reversible transport via proton symport, encoded by NODE_27_length_47380_cov_12_127349_30 or NODE_6_length_138939_cov_13_288711_90.
- ATP [cytosol] + H2O [cytosol] + Myo-Inositol [extracellular space] → ADP [cytosol] + H+ [cytosol] + Myo-Inositol [cytosol] + Phosphate [cytosol]. Inositol transport in via ABC transport, encoded by NODE_7_length_127977_cov_12_291196_90.
- H+ [extracellular space] + Myo-Inositol [extracellular space] → H+ [cytosol] + Myo-Inositol [cytosol]. Inositol transport in via proton symport, encoded by NODE_66_length_9808_cov_7_297708_1.
- ATP [cytosol] + H2O [cytosol] + Isethionate [extracellular space] → ADP [cytosol] + H+ [cytosol] + Isethionate [cytosol] + Phosphate [cytosol]. Isethionate transport via ABC system, encoded by NODE_42_length_24148_cov_11_261310_14 and NODE_42_length_24148_cov_11_261310_16 and NODE_6_length_138939_cov_13_288711_122.
- ATP [cytosol] + H2O [cytosol] + Lactose [extracellular space] → ADP [cytosol] + H+ [cytosol] + Lactose [cytosol] + Phosphate [cytosol]. Lactose transport via ABC system (import), no gene assigned.
- ATP [cytosol] + H2O [cytosol] + L-Leucine [extracellular space] → ADP [cytosol] + H+ [cytosol] + L-Leucine [cytosol] + Phosphate [cytosol]. L-leucine transport via ABC system, encoded by NODE_34_length_40691_cov_11_431772_10 and NODE_34_length_40691_cov_11_431772_11 and NODE_34_length_40691_cov_11_431772_12 and NODE_34_length_40691_cov_11_431772_13 and NODE_34_length_40691_cov_11_431772_4.
- H+ [extracellular space] + L-Leucine [extracellular space] → H+ [cytosol] + L-Leucine [cytosol]. L leucine reversible transport via proton symport, encoded by NODE_27_length_47380_cov_12_127349_30 or NODE_6_length_138939_cov_13_288711_90.
- H+ [extracellular space] + Lipoate [extracellular space] → H+ [cytosol] + Lipoate [cytosol]. Lipoate transport via proton symport, no gene assigned.
- H+ [extracellular space] + L-Lysine [cytosol] → H+ [cytosol] + L-Lysine [extracellular space]. L lysine transport out via proton antiport reversible, encoded by NODE_8_length_121355_cov_13_225127_67.
- ATP [cytosol] + H2O [cytosol] + Maltose [extracellular space] → ADP [cytosol] + H+ [cytosol] + Maltose [cytosol] + Phosphate [cytosol]. Maltose transport via ABC system (EC 3.6.3.19), encoded by NODE_3_length_159787_cov_11_212385_125 or (NODE_27_length_47380_cov_12_127349_15 and NODE_27_length_47380_cov_12_127349_16).
- Maltose [extracellular space] + Phosphoenolpyruvate [cytosol] → Maltose 6'-phosphate [cytosol] + Pyruvate [cytosol]. Maltose transport via PEP:Pyr PTS, encoded by NODE_11_length_99085_cov_9_720184_54 and NODE_11_length_99085_cov_9_720184_55.
- H+ [extracellular space] + L-Malate [extracellular space] → H+ [cytosol] + L-Malate [cytosol]. L malate reversible transport via proton symport, encoded by NODE_7_length_127977_cov_12_291196_13.
- D-Mannose [extracellular space] + Phosphoenolpyruvate [cytosol] → D-Mannose 6-phosphate [cytosol] + Pyruvate [cytosol]. D-mannose transport via PEP:Pyr PTS, encoded by NODE_11_length_99085_cov_9_720184_54 and NODE_11_length_99085_cov_9_720184_55.
- Melibiose [extracellular space] ⇌ Melibiose [cytosol]. Melibiose transport (transport mechanism unknown - evidence from biolog data), no gene assigned.
- ATP [cytosol] + H2O [cytosol] + D-Methionine [extracellular space] → ADP [cytosol] + H+ [cytosol] + D-Methionine [cytosol] + Phosphate [cytosol]. D-methionine transport via ABC system, encoded by (NODE_1_length_183356_cov_14_356817_125 and NODE_1_length_183356_cov_14_356817_126 and NODE_1_length_183356_cov_14_356817_127) or (NODE_7_length_127977_cov_12_291196_105 and NODE_7_length_127977_cov_12_291196_106 and NODE_7_length_127977_cov_12_291196_107 and NODE_7_length_127977_cov_12_291196_108).
- ATP [cytosol] + H2O [cytosol] + L methionine R oxide [extracellular space] → ADP [cytosol] + H+ [cytosol] + L methionine R oxide [cytosol] + Phosphate [cytosol]. L methionine R oxide transport via ABC system, encoded by (NODE_1_length_183356_cov_14_356817_125 and NODE_1_length_183356_cov_14_356817_126 and NODE_1_length_183356_cov_14_356817_127) or (NODE_7_length_127977_cov_12_291196_105 and NODE_7_length_127977_cov_12_291196_106 and NODE_7_length_127977_cov_12_291196_107 and NODE_7_length_127977_cov_12_291196_108).
- ATP [cytosol] + H2O [cytosol] + L Methionine S oxide [extracellular space] → ADP [cytosol] + H+ [cytosol] + L Methionine S oxide [cytosol] + Phosphate [cytosol]. L methionine S oxide transport via ABC system, encoded by (NODE_1_length_183356_cov_14_356817_125 and NODE_1_length_183356_cov_14_356817_126 and NODE_1_length_183356_cov_14_356817_127) or (NODE_7_length_127977_cov_12_291196_105 and NODE_7_length_127977_cov_12_291196_106 and NODE_7_length_127977_cov_12_291196_107 and NODE_7_length_127977_cov_12_291196_108).
- ATP [cytosol] + H2O [cytosol] + L-Methionine [extracellular space] → ADP [cytosol] + H+ [cytosol] + L-Methionine [cytosol] + Phosphate [cytosol]. L-methionine transport via ABC system, encoded by (NODE_1_length_183356_cov_14_356817_125 and NODE_1_length_183356_cov_14_356817_126 and NODE_1_length_183356_cov_14_356817_127) or (NODE_7_length_127977_cov_12_291196_105 and NODE_7_length_127977_cov_12_291196_106 and NODE_7_length_127977_cov_12_291196_107 and NODE_7_length_127977_cov_12_291196_108).
- Magnesium [cytosol] ⇌ Magnesium [extracellular space]. Magnesium transport in/out via permease (no H+), encoded by NODE_11_length_99085_cov_9_720184_49 or NODE_12_length_95021_cov_11_032672_4.
- D-Mannitol [extracellular space] + Phosphoenolpyruvate [cytosol] → D-Mannitol 1-phosphate [cytosol] + Pyruvate [cytosol]. Mannitol transport via PEP:Pyr PTS, encoded by NODE_11_length_99085_cov_9_720184_54 and NODE_11_length_99085_cov_9_720184_55.
- ATP [cytosol] + H2O [cytosol] + Manganese [extracellular space] → ADP [cytosol] + H+ [cytosol] + Manganese [cytosol] + Phosphate [cytosol]. Manganese transport via ABC system (EC 3.6.3.35), encoded by NODE_1_length_183356_cov_14_356817_108 and NODE_1_length_183356_cov_14_356817_109 and NODE_1_length_183356_cov_14_356817_110 and NODE_1_length_183356_cov_14_356817_111.
- H+ [extracellular space] + Manganese [extracellular space] → H+ [cytosol] + Manganese [cytosol]. Manganese transport in via proton symport, encoded by NODE_9_length_121057_cov_11_453182_31.
- ATP [cytosol] + H2O [cytosol] + Molybdate [extracellular space] → ADP [cytosol] + H+ [cytosol] + Molybdate [cytosol] + Phosphate [cytosol]. Molybdate transport via ABC system (EC 3.6.3.29), encoded by NODE_32_length_43511_cov_10_880301_13 or NODE_51_length_17441_cov_9_911311_10 or (NODE_23_length_62035_cov_11_258207_35 and NODE_6_length_138939_cov_13_288711_62).
- ATP [cytosol] + H2O [cytosol] + Methanesulfonate [extracellular space] → ADP [cytosol] + H+ [cytosol] + Methanesulfonate [cytosol] + Phosphate [cytosol]. Methanesulfonate transport via ABC system, encoded by NODE_42_length_24148_cov_11_261310_14 and NODE_42_length_24148_cov_11_261310_16 and NODE_6_length_138939_cov_13_288711_122.
- ATP [cytosol] + H2O [cytosol] + Nickel [extracellular space] → ADP [cytosol] + H+ [cytosol] + Nickel [cytosol] + Phosphate [cytosol]. Nickel transport via ABC system (EC 3.6.3.24), encoded by NODE_7_length_127977_cov_12_291196_114 or (NODE_13_length_89433_cov_10_324410_66 and NODE_13_length_89433_cov_10_324410_67 and NODE_13_length_89433_cov_10_324410_68).
- H+ [extracellular space] + Nitrite [cytosol] → H+ [cytosol] + Nitrite [extracellular space]. Nitrite transport out via proton antiport, encoded by NODE_50_length_18107_cov_6_951248_10.
- H+ [extracellular space] + L Ornithine [extracellular space] → H+ [cytosol] + L Ornithine [cytosol]. Ornithine transport in via proton symport, encoded by NODE_28_length_46697_cov_10_209674_23.
- ATP [cytosol] + H2O [cytosol] + Phosphate [extracellular space] → ADP [cytosol] + H+ [cytosol] + 2 Phosphate [cytosol]. Phosphate transport via ABC system (EC 3.6.3.27), encoded by NODE_11_length_99085_cov_9_720184_57.
- 3 Sodium [extracellular space] + Phosphate [extracellular space] → 3 Sodium [cytosol] + Phosphate [cytosol]. Phosphate transport in/out via three Na+ symporter, encoded by NODE_4_length_158878_cov_9_712313_71.
- Propanoyl phosphate [extracellular space] ⇌ Propanoyl phosphate [cytosol]. Propanoyl phosphate transport (transport mechanism unknown - evidence from biolog data), no gene assigned.
- ATP [cytosol] + H2O [cytosol] + L-Proline [extracellular space] → ADP [cytosol] + H+ [cytosol] + Phosphate [cytosol] + L-Proline [cytosol]. L-proline transport via ABC system, encoded by NODE_9_length_121057_cov_11_453182_54.
- ATP [cytosol] + H2O [cytosol] + Putrescine [extracellular space] → ADP [cytosol] + H+ [cytosol] + Phosphate [cytosol] + Putrescine [cytosol]. Putrescine transport via ABC system (EC 3.6.3.31), encoded by (NODE_26_length_51006_cov_13_559504_4 and NODE_26_length_51006_cov_13_559504_5) or (NODE_26_length_51006_cov_13_559504_5 and NODE_7_length_127977_cov_12_291196_90).
- Agmatine [periplasm] + Putrescine [cytosol] ⇌ Agmatine [cytosol] + Putrescine [periplasm]. Agmatine/putrescine antiporter (periplasm), encoded by NODE_28_length_46697_cov_10_209674_11 or NODE_3_length_159787_cov_11_212385_9.
- H+ [extracellular space] + Riboflavin C17H20N4O6 [extracellular space] → H+ [cytosol] + Riboflavin C17H20N4O6 [cytosol]. Riboflavin transport in via proton symport, encoded by NODE_24_length_61802_cov_7_942859_50.
- L-Rhamnose [extracellular space] ⇌ L-Rhamnose [cytosol]. L-Rhamnose transport (transport mechanism unknown - evidence from biolog data), no gene assigned.
- ATP [cytosol] + H2O [cytosol] + L-Rhamnose [extracellular space] → ADP [cytosol] + H+ [cytosol] + Phosphate [cytosol] + L-Rhamnose [cytosol]. L-rhamnose transport (ATP-dependent), encoded by NODE_26_length_51006_cov_13_559504_24 and NODE_41_length_24567_cov_10_119273_19 and NODE_8_length_121355_cov_13_225127_59.
- Phosphoenolpyruvate [cytosol] + Salicin [extracellular space] → Pyruvate [cytosol] + Salicin 6-phosphate [cytosol]. Salicin transport via PEP:Pyr PTS, encoded by NODE_11_length_99085_cov_9_720184_54 and NODE_11_length_99085_cov_9_720184_55.
- H+ [extracellular space] + L-Serine [extracellular space] → H+ [cytosol] + L-Serine [cytosol]. L serine reversible transport via proton symport, encoded by NODE_7_length_127977_cov_12_291196_96 or NODE_7_length_127977_cov_12_291196_97.
- H+ [extracellular space] + Sulfate [extracellular space] → H+ [cytosol] + Sulfate [cytosol]. Sulfate transport in via proton symport, encoded by NODE_23_length_62035_cov_11_258207_45 or NODE_28_length_46697_cov_10_209674_7.
- ATP [cytosol] + H2O [cytosol] + Spermidine [extracellular space] → ADP [cytosol] + H+ [cytosol] + Phosphate [cytosol] + Spermidine [cytosol]. Spermidine transport via ABC system (EC 3.6.3.31), encoded by (NODE_26_length_51006_cov_13_559504_4 and NODE_26_length_51006_cov_13_559504_5) or (NODE_26_length_51006_cov_13_559504_5 and NODE_7_length_127977_cov_12_291196_90).
- Phosphoenolpyruvate [cytosol] + Sucrose [extracellular space] → Pyruvate [cytosol] + Sucrose 6-phosphate [cytosol]. Sucrose transport via PEP:Pyr PTS, encoded by (NODE_11_length_99085_cov_9_720184_54 and NODE_11_length_99085_cov_9_720184_55) or (NODE_11_length_99085_cov_9_720184_54 and NODE_11_length_99085_cov_9_720184_55 and NODE_54_length_15272_cov_7_143139_12).
- ATP [cytosol] + H2O [cytosol] + Sulfoacetate [extracellular space] → ADP [cytosol] + H+ [cytosol] + Phosphate [cytosol] + Sulfoacetate [cytosol]. Sulfoacetate transport via ABC system, encoded by NODE_42_length_24148_cov_11_261310_14 and NODE_42_length_24148_cov_11_261310_16 and NODE_6_length_138939_cov_13_288711_122.
- ATP [cytosol] + H2O [cytosol] + Sulfate [extracellular space] → ADP [cytosol] + H+ [cytosol] + Phosphate [cytosol] + Sulfate [cytosol]. Sulfate transport via ABC system (EC 3.6.3.25), encoded by NODE_32_length_43511_cov_10_880301_13.
- Sulfur [extracellular space] ⇌ Sulfur [cytosol]. Sulfur diffusion, spontaneous (no gene).
- Succinate [cytosol] + L-tartrate [extracellular space] ⇌ Succinate [extracellular space] + L-tartrate [cytosol]. Tartrate/succinate antiporter, no gene assigned.
- ATP [cytosol] + H2O [cytosol] + Taurine [extracellular space] → ADP [cytosol] + H+ [cytosol] + Phosphate [cytosol] + Taurine [cytosol]. Taurine transport via ABC system (EC 3.6.3.36), encoded by NODE_6_length_138939_cov_13_288711_121 or (NODE_42_length_24148_cov_11_261310_14 and NODE_42_length_24148_cov_11_261310_16 and NODE_6_length_138939_cov_13_288711_122).
- H+ [extracellular space] + Thymidine [extracellular space] → H+ [cytosol] + Thymidine [cytosol]. Thymidine transport in via proton symport, encoded by NODE_2_length_173487_cov_14_624191_83 or NODE_32_length_43511_cov_10_880301_37.
- Phosphoenolpyruvate [cytosol] + Trehalose [extracellular space] → Pyruvate [cytosol] + Alpha,alpha'-Trehalose 6-phosphate [cytosol]. Trehalose transport via PEP:Pyr PTS (EC 2.7.1.69), encoded by NODE_11_length_99085_cov_9_720184_54 and NODE_11_length_99085_cov_9_720184_55.
- H+ [extracellular space] + L-Tryptophan [extracellular space] → H+ [cytosol] + L-Tryptophan [cytosol]. L tryptophan reversible transport via proton symport, encoded by NODE_3_length_159787_cov_11_212385_81.
- ATP [cytosol] + H2O [cytosol] + Thiosulfate [extracellular space] → ADP [cytosol] + H+ [cytosol] + Phosphate [cytosol] + Thiosulfate [cytosol]. Thiosulfate transport via ABC system (EC 3.6.3.25), encoded by NODE_32_length_43511_cov_10_880301_13.
- H+ [extracellular space] + Urate [extracellular space] → H+ [cytosol] + Urate [cytosol]. Urate permease, encoded by NODE_14_length_80892_cov_7_734839_30.
- H+ [extracellular space] + Uracil [extracellular space] → H+ [cytosol] + Uracil [cytosol]. Uracil transport in via proton symport, encoded by NODE_20_length_67055_cov_13_482875_14 or NODE_5_length_140338_cov_10_367515_73.
- ATP [cytosol] + H2O [cytosol] + L-Valine [extracellular space] → ADP [cytosol] + H+ [cytosol] + Phosphate [cytosol] + L-Valine [cytosol]. L-valine transport via ABC system, encoded by NODE_34_length_40691_cov_11_431772_10 and NODE_34_length_40691_cov_11_431772_11 and NODE_34_length_40691_cov_11_431772_12 and NODE_34_length_40691_cov_11_431772_13 and NODE_34_length_40691_cov_11_431772_4.
- H+ [extracellular space] + L-Valine [extracellular space] → H+ [cytosol] + L-Valine [cytosol]. L valine reversible transport via proton symport, encoded by NODE_27_length_47380_cov_12_127349_30 or NODE_6_length_138939_cov_13_288711_90.
- H+ [extracellular space] + Xanthine [extracellular space] → H+ [cytosol] + Xanthine [cytosol]. Xanthine transport in via proton symport, encoded by NODE_14_length_80892_cov_7_734839_30 or NODE_26_length_51006_cov_13_559504_13.
- ATP [cytosol] + H2O [cytosol] + D-Xylose [extracellular space] → ADP [cytosol] + H+ [cytosol] + Phosphate [cytosol] + D-Xylose [cytosol]. D-xylose transport via ABC system, encoded by (NODE_15_length_79013_cov_10_037005_27 and NODE_27_length_47380_cov_12_127349_34) or (NODE_41_length_24567_cov_10_119273_19 and NODE_8_length_121355_cov_13_225127_58 and NODE_8_length_121355_cov_13_225127_59).
- H+ [extracellular space] + D-Xylose [extracellular space] → H+ [cytosol] + D-Xylose [cytosol]. D-xylose transport in via proton symport, encoded by NODE_64_length_10674_cov_5_546381_4 or NODE_66_length_9808_cov_7_297708_1.
- Folate [extracellular space] → Folate [cytosol]. Facilitated diffusion, no gene assigned.
- R Acetoin [extracellular space] + ATP [cytosol] + H2O [cytosol] → R Acetoin [cytosol] + ADP [cytosol] + H+ [cytosol] + Phosphate [cytosol]. Acetoin transport via ABC system, encoded by NODE_2_length_173487_cov_14_624191_87 and NODE_2_length_173487_cov_14_624191_88 and NODE_41_length_24567_cov_10_119273_4.
- R Acetoin [cytosol] + ATP [cytosol] + H2O [cytosol] → R Acetoin [extracellular space] + ADP [cytosol] + H+ [cytosol] + Phosphate [cytosol]. Acetoin efflux  via ABC system, encoded by NODE_2_length_173487_cov_14_624191_87 and NODE_2_length_173487_cov_14_624191_88 and NODE_41_length_24567_cov_10_119273_4.
- ATP [cytosol] + Calcium [cytosol] + H2O [cytosol] → ADP [cytosol] + Calcium [extracellular space] + H+ [cytosol] + Phosphate [cytosol]. Calcium efflux  via ABC system (EC 3.6.3.8), encoded by NODE_5_length_140338_cov_10_367515_62.
- Calcium [extracellular space] + Citrate [extracellular space] + H+ [extracellular space] → Calcium [cytosol] + Citrate [cytosol] + H+ [cytosol]. Citrate transport in via Ca complex, encoded by NODE_13_length_89433_cov_10_324410_61.
- Calcium [cytosol] + H+ [extracellular space] → Calcium [extracellular space] + H+ [cytosol]. Calcium transport inout via proton antiporter, encoded by NODE_7_length_127977_cov_12_291196_61.
- ATP [cytosol] + H2O [cytosol] + D-Ribose [extracellular space] → ADP [cytosol] + H+ [cytosol] + Phosphate [cytosol] + D-Ribose [cytosol]. D-ribose transport via ABC system (EC 3.6.3.17), encoded by (NODE_27_length_47380_cov_12_127349_33 and NODE_27_length_47380_cov_12_127349_34) or (NODE_27_length_47380_cov_12_127349_33 and NODE_27_length_47380_cov_12_127349_34 and NODE_27_length_47380_cov_12_127349_35) or (NODE_2_length_173487_cov_14_624191_101 and NODE_2_length_173487_cov_14_624191_102 and NODE_2_length_173487_cov_14_624191_103 and NODE_2_length_173487_cov_14_624191_104).
- ATP [cytosol] + H2O [cytosol] + D-Ribose [cytosol] → ADP [cytosol] + H+ [cytosol] + Phosphate [cytosol] + D-Ribose [extracellular space]. D ribose transport out via ABC system, encoded by NODE_2_length_173487_cov_14_624191_101 and NODE_2_length_173487_cov_14_624191_102 and NODE_2_length_173487_cov_14_624191_103 and NODE_2_length_173487_cov_14_624191_104.
- H+ [extracellular space] + Potassium [extracellular space] + Zinc [cytosol] → H+ [cytosol] + Potassium [cytosol] + Zinc [extracellular space]. Zinc transport out via antiport, encoded by NODE_23_length_62035_cov_11_258207_30.
- ATP [cytosol] + H2O [cytosol] + Zinc [extracellular space] → ADP [cytosol] + H+ [cytosol] + Phosphate [cytosol] + Zinc [cytosol]. Zinc transport via ABC system (EC 3.6.3.5), encoded by NODE_87_length_2354_cov_5_165569_1.